One subsystem of AGORA2 Staphylococcus aureus M0622, a genome-scale metabolic model of Staphylococcus aureus M0622, version 2.01: 17 reactions and 16 genes.

1. ATP phosphoribosyltransferase, EC 2.4.2.17
   ATP + 5-Phospho-alpha-D-ribose 1-diphosphate → Diphosphate + 1-(5-Phosphoribosyl)-ATP  (cytosol)
   Genes: 1158690.3.2606_2.peg

2. phosphoribosyl-ATP pyrophosphatase, EC 3.6.1.31
   H2O + 1-(5-Phosphoribosyl)-ATP → H+ + Diphosphate + 1-(5-Phosphoribosyl)-AMP  (cytosol)
   Genes: 1158690.3.2598_5_4.peg

3. phosphoribosyl-AMP cyclohydrolase, EC 3.5.4.19
   H2O + 1-(5-Phosphoribosyl)-AMP → 1-(5-Phosphoribosyl)-5-[(5-phosphoribosylamino)methylideneamino]imidazole-4-carboxamide  (cytosol)
   Genes: 1158690.3.2598_5_4.peg

4. 1-(5-phosphoribosyl)-5-[(5-phosphoribosylamino)methylideneamino)imidazole-4-carboxamide isomerase, EC 5.3.1.16
   1-(5-Phosphoribosyl)-5-[(5-phosphoribosylamino)methylideneamino]imidazole-4-carboxamide ⇌ 5-[(5-phospho-1-deoxyribulos-1-ylamino)methylideneamino]-1-(5-phosphoribosyl)imidazole-4-carboxamide  (cytosol)
   Genes: 1158690.3.2600_6.peg

5. Imidazole-glycerol-3-phosphate synthase, EC 2.4.2.-
   L-glutamine + 5-[(5-phospho-1-deoxyribulos-1-ylamino)methylideneamino]-1-(5-phosphoribosyl)imidazole-4-carboxamide → 5-Amino-1-(5-Phospho-D-ribosyl)imidazole-4-carboxamide + D-erythro-1-(Imidazol-4-yl)glycerol 3-phosphate + L-glutamate + H+  (cytosol)
   Genes: 1158690.3.2601_7.peg

6. imidazoleglycerol-phosphate dehydratase, EC 4.2.1.19
   D-erythro-1-(Imidazol-4-yl)glycerol 3-phosphate → H2O + 3-(Imidazol-4-yl)-2-oxopropyl phosphate  (cytosol)
   Genes: 1158690.3.2602_8.peg

7. Histidinol-phosphate aminotransferase (EC 2.6.1.9)
   2-Oxoglutarate + L-Histidinol phosphate ⇌ L-glutamate + 3-(Imidazol-4-yl)-2-oxopropyl phosphate  (cytosol)
   Genes: U33_RS07290 and U33_RS17080

8. histidinol-phosphatase, EC 3.1.3.15
   H2O + L-Histidinol phosphate → L-Histidinol + phosphate  (cytosol)

9. histidinol dehydrogenase, EC 1.1.1.23
   H2O + L-Histidinol + 2 NAD+ → 3 H+ + L-histidine + 2 NADH  (cytosol)
   Genes: 1158690.3.2604_15.peg

10. Histidase, EC 4.3.1.3
   L-histidine → Ammonium + Urocanate  (cytosol)
   Genes: U33_RS17295

11. Urocanase, EC 4.2.1.49
   H2O + Urocanate → 4-Imidazolone-5-propanoate  (cytosol)
   Genes: U33_RS15385

12. Imidazolonepropionase, EC 3.5.2.7
   4-Imidazolone-5-propanoate + H2O → N-Formimidoyl-L-glutamate + H+  (cytosol)
   Genes: U33_RS15380

13. formimidoylglutamase, EC 3.5.3.8
   N-Formimidoyl-L-glutamate + H2O + H+ → Formamide + L-glutamate  (cytosol)
   Genes: U33_RS15400

14. L-histidinol:NAD+ oxidoreductase
   L-Histidinol + NAD+ ⇌ H+ + L-Histidinal + NADH  (cytosol)
   Genes: U33_RS17085

15. L-histidinal:NAD+ oxidoreductase
   H2O + L-Histidinal + NAD+ → 2 H+ + L-histidine + NADH  (cytosol)
   Genes: U33_RS17085

16. Imidazole Acetaldeyde Dehydrogenase, EC 1.2.1.3
   H2O + imidazole-4-acetaldehyde + NAD+ → 2 H+ + imidazol-4-ylacetate + NADH  (cytosol)
   Genes: U33_RS13485 or U33_RS14365

17. iad[c] amidohydrolase, EC 3.5.1.4
   H2O + Indole-3-acetamide → indole-3-acetate + Ammonium  (cytosol)
   Genes: U33_RS13920

Subsystem: Histidine metabolism